Mergem of draft translated to metanetx (mergem v1.1.0) (natJimenez/eukaryo_methods): formate assimilation into 5,10-methylenetetrahydrofolate
Organism: an organism or community that the file does not name
3 reactions and 6 genes.
The model file names no subsystems; reactions are grouped by the subsystem or pathway that their identifiers have in BiGG, VMH, KEGG or MetaCyc, so a group may be only a fragment of its pathway.

- a tetrahydrofolate + ATP + formate ⇌ a 10-formyltetrahydrofolate + ADP + phosphate in the cytosol. formate:tetrahydropteroylpolyglutamate ligase, encoded by gp_EGV__NINE____NINE____SEVEN____SIX____FIVE______FOUR____SIX______ONE__ or gp_EGV__NINE____FIVE____NINE____THREE____SIX______FOUR____SIX______ONE__.
- a 5,10-methenyltetrahydrofolate + H2O ⇌ a 10-formyltetrahydrofolate + H+ in the cytosol. methenyltetrahydrofolate cyclohydrolase, encoded by gp_EGW__ZERO____ONE____ZERO____ZERO____THREE______FOUR____SIX______ONE__ or gp_EGW__ONE____ZERO____NINE____FIVE____ONE______FOUR____SIX______ONE__ or gp_EGV__NINE____TWO____ONE____EIGHT____NINE______FOUR____SIX______ONE__ or gp_EGW__ZERO____NINE____NINE____SIX____TWO______FOUR____SIX______ONE__ or gp_EGV__NINE____NINE____SEVEN____SIX____FIVE______FOUR____SIX______ONE__ or gp_EGV__NINE____FIVE____NINE____THREE____SIX______FOUR____SIX______ONE__.
- a 5,10-methylenetetrahydrofolate + NADP+ ⇌ a 5,10-methenyltetrahydrofolate + NADPH in the cytosol. methylenetetrahydrofolate dehydrogenase, encoded by gp_EGW__ZERO____ONE____ZERO____ZERO____THREE______FOUR____SIX______ONE__ or gp_EGW__ONE____ZERO____NINE____FIVE____ONE______FOUR____SIX______ONE__ or gp_EGW__ZERO____NINE____NINE____SIX____TWO______FOUR____SIX______ONE__ or gp_EGV__NINE____NINE____SEVEN____SIX____FIVE______FOUR____SIX______ONE__ or gp_EGV__NINE____FIVE____NINE____THREE____SIX______FOUR____SIX______ONE__.